Pathway: Two-component system - Staphylococcus aureus subsp. aureus 11819-97 (CA-MRSA)
KEGG pathway suz02020
Organism: Staphylococcus aureus subsp. aureus 11819-97 (CA-MRSA) (Prokaryotes > Bacteria > Bacilli > Staphylococcus)
The steps and any description are KEGG's general ones. This genome's genes are matched to them by orthology.
Class: Environmental Information Processing > Signal transduction

## Interactions and regulation (reference wiring, genes placed by orthology)
- Orthophosphate is linked to MS7_1699 [phoR] (relation type not given).
- MS7_1699 [phoR] activates phoP by phosphorylation.
- phoP induces expression of phoB.
- Potassium cation activates MS7_2095 [kdpD].
- MS7_2095 [kdpD] activates MS7_2096 [kdpE] by phosphorylation.
- MS7_2096 [kdpE] induces expression of kdpA, kdpB and kdpC.

## Genes
- MS7_1699: sensory box protein [K07636; EC 2.7.13.3]
- phoP (MS7_1700): alkaline phosphatase synthesis transcriptional regulatory protein phoP [K07658]
- phoB (MS7_2632): alkaline phosphatase 3 [K01077; EC 3.1.3.1]
- pstS (MS7_1346): phosphate-binding protein pstS [K02040]
- MS7_1734: trypsin family protein [K04771; EC 3.4.21.107]
- MS7_2095: histidine kinase-, DNA gyrase B-, and HSP90-like ATPase family protein [K07646; EC 2.7.13.3]
- MS7_2096: response regulator receiver domain/transcriptional regulatory protein [K07667]
- kdpA (MS7_2094): K+-transporting ATPase, [K01546]
- kdpB (MS7_2093): K+-transporting ATPase, [K01547; EC 7.2.2.6]
- kdpC (MS7_2092): K+-transporting ATPase, [K01548]
